A KEGG organism pathway
Organism: Streptomyces malaysiensis subsp. malaysiensis CGMCC0516 (Prokaryotes > Bacteria > Actinomycetota > Streptomyces)
Derived from the reference map by orthology, which does not show that the pathway is active here.
Only part of this genome's gene assignments is listed here.

Genes:
BV401_32160: polyribonucleotide nucleotidyltransferase [K00962; EC 2.7.7.8]
BV401_36410: crossover junction endodeoxyribonuclease RuvC [K01159; EC 3.1.21.10]
BV401_22940: replicative DNA helicase [K02314; EC 5.6.2.3]
BV401_15755: DNA primase [K02316; EC 2.7.7.101]
BV401_13120: DNA polymerase I [K02335; EC 2.7.7.7]
BV401_06350: DNA polymerase III subunit alpha [K02337; EC 2.7.7.7]
BV401_13455: DNA polymerase III subunit alpha [K02337; EC 2.7.7.7]
BV401_23105: DNA polymerase III subunit beta [K02338; EC 2.7.7.7]
BV401_16390: DNA polymerase III subunit delta [K02340; EC 2.7.7.7]
BV401_21735: DNA polymerase III subunit delta' [K02341; EC 2.7.7.7]
BV401_12410: DNA polymerase III subunit epsilon [K02342; EC 2.7.7.7]
BV401_33635: DNA polymerase III subunit epsilon [K02342; EC 2.7.7.7]
BV401_36340: DNA polymerase III subunit epsilon [K02342; EC 2.7.7.7]
BV401_22040: hypothetical protein [K02343; EC 2.7.7.7]
BV401_36420: Holliday junction branch migration DNA helicase RuvB [K03551; EC 5.6.2.4]
BV401_17435: helicase [K03581; EC 3.1.11.5]
BV401_32535: recombinase RecQ [K03654; EC 5.6.2.4]
BV401_38655: DNA helicase RecQ [K03654; EC 5.6.2.4]
BV401_31535: ATP-dependent DNA helicase RecG [K03655; EC 5.6.2.4]
BV401_20245: DNA helicase PcrA [K03657; EC 5.6.2.4]
BV401_29500: ATP-dependent DNA helicase [K03657; EC 5.6.2.4]
BV401_29520: ATP-dependent DNA helicase [K03657; EC 5.6.2.4]
BV401_36665: primosome assembly protein PriA [K04066; EC 5.6.2.4]

The pathway described above: Homologous recombination - Streptomyces malaysiensis subsp. malaysiensis CGMCC0516
KEGG pathway sauo03440
Class: Genetic Information Processing > Replication and repair
